One subsystem of Anaplasma_marginale_str._St._Maries_SEED_model (yw595/SEED), a genome-scale metabolic model of Anaplasma marginale str. St. Maries: 4 reactions and 6 genes.

1. L-Glutamate:NAD+ oxidoreductase (deaminating), EC 1.4.1.2
   H2O + NAD + L-Glutamate <=> NADH + NH3 + 2-Oxoglutarate + H+  (cytosol)
   Genes: peg.502

2. L-Aspartate:2-oxoglutarate aminotransferase, EC 2.6.1.1
   2-Oxoglutarate + L-Aspartate <=> L-Glutamate + Oxaloacetate  (cytosol)
   Genes: peg.558 and peg.559

3. L-Glutamate:NADP+ oxidoreductase (transaminating), EC 1.4.1.13
   NADP + 2 L-Glutamate <=> NADPH + 2-Oxoglutarate + L-Glutamine + H+  (cytosol)
   Genes: peg.494

4. L-Glutamate:ammonia ligase (ADP-forming), EC 6.3.1.2
   ATP + NH3 + L-Glutamate => ADP + Phosphate + L-Glutamine + H+  (cytosol)
   Genes: (peg.302) or (peg.855)

Subsystem: Glutamine, Glutamate, Aspartate and Asparagine Biosynthesis